Lactobacillus brevis strain D7 (Tjmoutinho/Lactobacillus): Benzoate degradation
Organism: Levilactobacillus brevis
6 reactions and 7 genes.
The model file names no subsystems; reactions are grouped by the subsystem or pathway that their identifiers have in BiGG, VMH, KEGG or MetaCyc, so a group may be only a fragment of its pathway.

reaction | equation | compartment | EC | gene rule | PMID
(S)-3-Hydroxybutanoyl-CoA:NADP+ oxidoreductase | NADP + (S)-3-Hydroxybutyryl-CoA <=> NADPH + H+ + Acetoacetyl-CoA | cytosol | 1.1.1.157 | (1580_._148_._peg_._2787 or 1580_._148_._peg_._2846 or 1580_._148_._peg_._697) or (1580_._148_._peg_._2787 or 1580_._148_._peg_._2846 or 1580_._148_._peg_._697) | -
rxn11610 | H2O + 4-Carboxy-2-hydroxymuconate semialdehyde <=> Formate + H+ + 4-Methylene-2-oxoglutarate | cytosol | 3.7.1.- | 1580_._148_._peg_._545 | -
4-Carboxymuconolactone carboxy-lyase | H+ + 4-Carboxymuconolactone => CO2 + 3-oxoadipate-enol-lactone | cytosol | 4.1.1.44 | 1580_._148_._peg_._2257 or 1580_._148_._peg_._2258 | -
rxn03873 | 2 H2O + 6-Ketoxycyclohex-1-ene-1-carboxyl-CoA <=> H+ + 3-Hydroxypimelyl-CoA | cytosol | 3.7.1.-, 3.7.1.21 | 1580_._148_._peg_._545 | -
4-oxalocrotonate tautomerase | 2-Hydroxymuconate => 4-Oxalocrotonate | cytosol | 5.3.2.-, 5.3.2.6 | 1580_._148_._peg_._1237 | -
4-hydroxybenzoate,NADH:oxygen oxidoreductase (1-hydroxylating, decarboxylating) | H2O + NAD + CO2 + Quinol => NADH + O2 + 2 H+ + 4-Hydroxybenzoate | cytosol | 1.14.13.64 | - | -

Genes: 1580_._148_._peg_._2787, 1580_._148_._peg_._2846, 1580_._148_._peg_._697, 1580_._148_._peg_._545, 1580_._148_._peg_._2257, 1580_._148_._peg_._2258, 1580_._148_._peg_._1237